Reactions with no subsystem in Ruminococcus flavefaciens 17 (part 2 of 2)
Subsystem of Ruminococcus flavefaciens_17 (ewi-byte/CowmunityModel), a genome-scale metabolic model of Ruminococcus flavefaciens 17. It holds 308 reactions and 189 genes.

161. 9-methyl-3-oxo-decanoyl-ACP:NADP+ oxidoreductase, EC 1.1.1.0
   NADPH + H+ + 9-methyl-3-oxo-decanoyl-ACP <=> NADP + 9-methyl-3-hydroxy-decanoyl-ACP  (cytosol_0)
   Genes: fig|1030842.4.peg.1503 or fig|1030842.4.peg.767 or fig|1030842.4.peg.2340 or fig|1030842.4.peg.1502 or fig|1030842.4.peg.1206

162. 9-methyl-3-hydroxy-decanoyl-ACP hydro-lyase, EC 4.2.1.0
   9-methyl-3-hydroxy-decanoyl-ACP => H2O + 9-methyl-trans-dec-2-enoyl-ACP  (cytosol_0)
   Genes: unknown gene

163. 9-methyl-trans-dec-2-enoyl-ACP:NAD+ oxidoreductase (A-specific), EC 1.3.1.0
   NADH + H+ + 9-methyl-trans-dec-2-enoyl-ACP => NAD + 9-methyl-decanoyl-ACP  (cytosol_0)
   Genes: unknown gene

164. 9-methyl-decanoyl-ACP:malonyl-[acyl-carrier-protein] C-acyltransferase (decarboxylating), EC 2.3.1.0
   Malonyl-acyl-carrierprotein- + 9-methyl-decanoyl-ACP => CO2 + ACP + 11-methyl-3-oxo-dodecanoyl-ACP  (cytosol_0)
   Genes: (fig|1030842.4.peg.1002 or fig|1030842.4.peg.2341) and fig|1030842.4.peg.2337

165. 11-methyl-3-oxo-dodecanoyl-ACP:NADP+ oxidoreductase, EC 1.1.1.0
   NADPH + H+ + 11-methyl-3-oxo-dodecanoyl-ACP <=> NADP + 11-methyl-3-hydroxy-dodecanoyl-ACP  (cytosol_0)
   Genes: fig|1030842.4.peg.1502 or fig|1030842.4.peg.1206 or fig|1030842.4.peg.2340 or fig|1030842.4.peg.767 or fig|1030842.4.peg.1503

166. 11-methyl-3-hydroxy-dodecanoyl-ACP hydro-lyase, EC 4.2.1.0
   11-methyl-3-hydroxy-dodecanoyl-ACP => H2O + 11-methyl-trans-dodec-2-enoyl-ACP  (cytosol_0)
   Genes: unknown gene

167. 11-methyl-trans-dodec-2-enoyl-ACP:NAD+ oxidoreductase (A-specific), EC 1.3.1.0
   NADH + H+ + 11-methyl-trans-dodec-2-enoyl-ACP => NAD + 11-methyl-dodecanoyl-ACP  (cytosol_0)
   Genes: unknown gene

168. 11-methyl-dodecanoyl-ACP:malonyl-[acyl-carrier-protein] C-acyltransferase (decarboxylating), EC 2.3.1.0
   Malonyl-acyl-carrierprotein- + 11-methyl-dodecanoyl-ACP => CO2 + ACP + 13-methyl-3-oxo-tetra-decanoyl-ACP  (cytosol_0)
   Genes: fig|1030842.4.peg.2337 and (fig|1030842.4.peg.2341 or fig|1030842.4.peg.1002)

169. 13-methyl-3-oxo-tetra-decanoyl-ACP:NADP+ oxidoreductase, EC 1.1.1.0
   NADPH + H+ + 13-methyl-3-oxo-tetra-decanoyl-ACP <=> NADP + 13-methyl-3-hydroxy-tetra-decanoyl-ACP  (cytosol_0)
   Genes: fig|1030842.4.peg.2340 or fig|1030842.4.peg.767 or fig|1030842.4.peg.1503 or fig|1030842.4.peg.1502 or fig|1030842.4.peg.1206

170. 13-methyl-3-hydroxy-tetra-decanoyl-ACP hydro-lyase, EC 4.2.1.0
   13-methyl-3-hydroxy-tetra-decanoyl-ACP => H2O + 13-methyl-trans-tetra-dec-2-enoyl-ACP  (cytosol_0)
   Genes: unknown gene

171. 13-methyl-trans-tetra-dec-2-enoyl-ACP:NAD+ oxidoreductase (A-specific), EC 1.3.1.0
   NADH + H+ + 13-methyl-trans-tetra-dec-2-enoyl-ACP => NAD + 13-methyl-tetra-decanoyl-ACP  (cytosol_0)
   Genes: unknown gene

172. 13-methyl-tetra-decanoyl-ACP:malonyl-[acyl-carrier-protein] C-acyltransferase (decarboxylating), EC 2.3.1.0
   Malonyl-acyl-carrierprotein- + 13-methyl-tetra-decanoyl-ACP => CO2 + ACP + 15-methyl-3-oxo-hexa-decanoyl-ACP  (cytosol_0)
   Genes: (fig|1030842.4.peg.1002 or fig|1030842.4.peg.2341) and fig|1030842.4.peg.2337

173. 15-methyl-3-oxo-hexa-decanoyl-ACP:NADP+ oxidoreductase, EC 1.1.1.0
   NADPH + H+ + 15-methyl-3-oxo-hexa-decanoyl-ACP <=> NADP + 15-methyl-3-hydroxy-hexa-decanoyl-ACP  (cytosol_0)
   Genes: fig|1030842.4.peg.2340 or fig|1030842.4.peg.767 or fig|1030842.4.peg.1503 or fig|1030842.4.peg.1502 or fig|1030842.4.peg.1206

174. 15-methyl-3-hydroxy-hexa-decanoyl-ACP hydro-lyase, EC 4.2.1.0
   15-methyl-3-hydroxy-hexa-decanoyl-ACP => H2O + 15-methyl-trans-hexa-dec-2-enoyl-ACP  (cytosol_0)
   Genes: unknown gene

175. 15-methyl-trans-hexa-dec-2-enoyl-ACP:NAD+ oxidoreductase (A-specific), EC 1.3.1.0
   NADH + H+ + 15-methyl-trans-hexa-dec-2-enoyl-ACP => NAD + 15-methyl-hexa-decanoyl-ACP  (cytosol_0)
   Genes: unknown gene

176. 4-methyl-pentanoyl-ACP:malonyl-[acyl-carrier-protein] C-acyltransferase (decarboxylating), EC 2.3.1.0
   Malonyl-acyl-carrierprotein- + 4-methyl-pentanoyl-ACP => CO2 + ACP + 6-methyl-3-oxo-heptanoyl-ACP  (cytosol_0)
   Genes: (fig|1030842.4.peg.2341 or fig|1030842.4.peg.1002) and fig|1030842.4.peg.2337

177. 6-methyl-3-oxo-heptanoyl-ACP:NADP+ oxidoreductase, EC 1.1.1.0
   NADPH + H+ + 6-methyl-3-oxo-heptanoyl-ACP <=> NADP + 6-methyl-3-hydroxy-heptanoyl-ACP  (cytosol_0)
   Genes: fig|1030842.4.peg.1503 or fig|1030842.4.peg.2340 or fig|1030842.4.peg.767 or fig|1030842.4.peg.1502 or fig|1030842.4.peg.1206

178. 6-methyl-heptanoyl-ACP:malonyl-[acyl-carrier-protein] C-acyltransferase (decarboxylating), EC 2.3.1.0
   Malonyl-acyl-carrierprotein- + 6-methyl-heptanoyl-ACP => CO2 + ACP + 8-methyl-3-oxo-nonanoyl-ACP  (cytosol_0)
   Genes: (fig|1030842.4.peg.2341 or fig|1030842.4.peg.1002) and fig|1030842.4.peg.2337

179. 8-methyl-3-oxo-nonanoyl-ACP:NADP+ oxidoreductase, EC 1.1.1.0
   NADPH + H+ + 8-methyl-3-oxo-nonanoyl-ACP <=> NADP + 8-methyl-3-hydroxy-nonanoyl-ACP  (cytosol_0)
   Genes: fig|1030842.4.peg.767 or fig|1030842.4.peg.2340 or fig|1030842.4.peg.1503 or fig|1030842.4.peg.1502 or fig|1030842.4.peg.1206

180. 8-methyl-nonanoyl-ACP:malonyl-[acyl-carrier-protein] C-acyltransferase (decarboxylating), EC 2.3.1.0
   Malonyl-acyl-carrierprotein- + 8-methyl-nonanoyl-ACP => CO2 + ACP + 10-methyl-3-oxo-undecanoyl-ACP  (cytosol_0)
   Genes: fig|1030842.4.peg.2337 and (fig|1030842.4.peg.2341 or fig|1030842.4.peg.1002)

181. 10-methyl-3-oxo-undecanoyl-ACP:NADP+ oxidoreductase, EC 1.1.1.0
   NADPH + H+ + 10-methyl-3-oxo-undecanoyl-ACP <=> NADP + 10-methyl-3-hydroxy-undecanoyl-ACP  (cytosol_0)
   Genes: fig|1030842.4.peg.1206 or fig|1030842.4.peg.1502 or fig|1030842.4.peg.1503 or fig|1030842.4.peg.767 or fig|1030842.4.peg.2340

182. 10-methyl-undecanoyl-ACP:malonyl-[acyl-carrier-protein] C-acyltransferase (decarboxylating), EC 2.3.1.0
   Malonyl-acyl-carrierprotein- + 10-methyl-undecanoyl-ACP => CO2 + ACP + 12-methyl-3-oxo-tridecanoyl-ACP  (cytosol_0)
   Genes: (fig|1030842.4.peg.2341 or fig|1030842.4.peg.1002) and fig|1030842.4.peg.2337

183. 12-methyl-3-oxo-tridecanoyl-ACP:NADP+ oxidoreductase, EC 1.1.1.0
   NADPH + H+ + 12-methyl-3-oxo-tridecanoyl-ACP <=> NADP + 12-methyl-3-hydroxy-tridecanoyl-ACP  (cytosol_0)
   Genes: fig|1030842.4.peg.1503 or fig|1030842.4.peg.2340 or fig|1030842.4.peg.767 or fig|1030842.4.peg.1206 or fig|1030842.4.peg.1502

184. 12-methyl-tridecanoyl-ACP:malonyl-[acyl-carrier-protein] C-acyltransferase (decarboxylating), EC 2.3.1.0
   Malonyl-acyl-carrierprotein- + 12-methyl-tridecanoyl-ACP => CO2 + ACP + 14-methyl-3-oxo-pentadecanoyl-ACP  (cytosol_0)
   Genes: fig|1030842.4.peg.2337 and (fig|1030842.4.peg.2341 or fig|1030842.4.peg.1002)

185. 14-methyl-3-oxo-pentadecanoyl-ACP:NADP+ oxidoreductase, EC 1.1.1.0
   NADPH + H+ + 14-methyl-3-oxo-pentadecanoyl-ACP <=> NADP + 14-methyl-3-hydroxy-pentadecanoyl-ACP  (cytosol_0)
   Genes: fig|1030842.4.peg.1503 or fig|1030842.4.peg.2340 or fig|1030842.4.peg.767 or fig|1030842.4.peg.1502 or fig|1030842.4.peg.1206

186. 3-Oxooctodecanoyl-ACP:malonyl-[acyl-carrier-protein] C-acyltransferase (decarboxylating), EC 2.3.1.0
   hexadecanoyl-acp + Malonyl-acyl-carrierprotein- => CO2 + ACP + 3-Oxooctodecanoyl-ACP  (cytosol_0)
   Genes: (fig|1030842.4.peg.2341 or fig|1030842.4.peg.1002) and fig|1030842.4.peg.2337

187. 3-Hydroxyoctodecanoyl-ACP:NADP+ oxidoreductase, EC 1.1.1.0
   NADPH + H+ + 3-Oxooctodecanoyl-ACP <=> NADP + 3-Hydroxyoctodecanoyl-ACP  (cytosol_0)
   Genes: fig|1030842.4.peg.1206 or fig|1030842.4.peg.1502 or fig|1030842.4.peg.1503 or fig|1030842.4.peg.2340 or fig|1030842.4.peg.767

188. 4-methyl-3-oxo-pentanoyl-ACP:NADP+ oxidoreductase, EC 1.1.1.0
   NADPH + H+ + 4-methyl-3-oxo-pentanoyl-ACP <=> NADP + 4-methyl-3-hydroxy-pentanoyl-ACP  (cytosol_0)
   Genes: fig|1030842.4.peg.1206 or fig|1030842.4.peg.1502 or fig|1030842.4.peg.1503 or fig|1030842.4.peg.767 or fig|1030842.4.peg.2340

189. 5-methyl-3-oxo-hexanoyl-ACP:NADP+ oxidoreductase, EC 1.1.1.0
   NADPH + H+ + 5-methyl-3-oxo-hexanoyl-ACP <=> NADP + 5-methyl-3-hydroxy-hexanoyl-ACP  (cytosol_0)
   Genes: fig|1030842.4.peg.2340 or fig|1030842.4.peg.767 or fig|1030842.4.peg.1503 or fig|1030842.4.peg.1502 or fig|1030842.4.peg.1206

190. 5-methyl-3-hydroxy-hexanoyl-ACP hydro-lyase, EC 4.2.1.0
   5-methyl-3-hydroxy-hexanoyl-ACP => H2O + 5-methyl-trans-hex-2-enoyl-ACP  (cytosol_0)
   Genes: unknown gene

191. 5-methyl-trans-hex-2-enoyl-ACP:NAD+ oxidoreductase (A-specific), EC 1.3.1.0
   NADH + H+ + 5-methyl-trans-hex-2-enoyl-ACP => NAD + 5-methyl-hexanoyl-ACP  (cytosol_0)
   Genes: unknown gene

192. 4-methyl-3-oxo-hexanoyl-ACP:NADP+ oxidoreductase, EC 1.1.1.0
   NADPH + H+ + 4-methyl-3-oxo-hexanoyl-ACP <=> NADP + 4-methyl-3-hydroxy-hexanoyl-ACP  (cytosol_0)
   Genes: fig|1030842.4.peg.1206 or fig|1030842.4.peg.1502 or fig|1030842.4.peg.1503 or fig|1030842.4.peg.767 or fig|1030842.4.peg.2340

193. 4-methyl-3-hydroxy-hexanoyl-ACP hydro-lyase, EC 4.2.1.0
   4-methyl-3-hydroxy-hexanoyl-ACP => H2O + 4-methyl-trans-hex-2-enoyl-ACP  (cytosol_0)
   Genes: unknown gene

194. 4-methyl-trans-hex-2-enoyl-ACP:NAD+ oxidoreductase (A-specific), EC 1.3.1.0
   NADH + H+ + 4-methyl-trans-hex-2-enoyl-ACP => NAD + 4-methyl-hexanoyl-ACP  (cytosol_0)
   Genes: unknown gene

195. FACOAL150(anteiso), EC 6.2.1.3
   ATP + CoA + fa4 => PPi + AMP + fa4coa  (cytosol_0)
   Genes: fig|1030842.4.peg.683 or fig|1030842.4.peg.862

196. FACOAL150(ISO), EC 6.2.1.3
   ATP + CoA + fa3 => PPi + AMP + fa3coa  (cytosol_0)
   Genes: fig|1030842.4.peg.683 or fig|1030842.4.peg.862

197. FACOAL160(ISO), EC 6.2.1.3
   ATP + CoA + fa6 => PPi + AMP + fa6coa  (cytosol_0)
   Genes: fig|1030842.4.peg.683 or fig|1030842.4.peg.862

198. FACOAL170(anteiso), EC 6.2.1.3
   ATP + CoA + fa12 => PPi + AMP + fa12coa  (cytosol_0)
   Genes: fig|1030842.4.peg.683 or fig|1030842.4.peg.862

199. FACOAL170(ISO), EC 6.2.1.3
   ATP + CoA + fa11 => PPi + AMP + fa11coa  (cytosol_0)
   Genes: fig|1030842.4.peg.862 or fig|1030842.4.peg.683

200. 2C-methyl-D-erythritol 2,4 cyclodiphosphate dehydratase
   NADH + H+ + 2-C-methyl-D-erythritol2-4-cyclodiphosphate => H2O + NAD + 1-Hydroxy-2-methyl-2-butenyl 4-diphosphate  (cytosol_0)
   Genes: fig|1030842.4.peg.657

201. ATP:nucleoside-phosphate phosphotransferase, EC 2.7.4.4
   ATP + Nucleoside phosphate <=> ADP + NDP  (cytosol_0)
   Genes: fig|1030842.4.peg.3145

202. poly(ribonucleotide):poly(ribonucleotide) ligase (AMP-forming), EC 6.5.1.1, 6.5.1.3
   ATP => PPi + AMP  (cytosol_0)

203. polyribonucleotide ligase (cyclizing, AMP-forming), EC 6.5.1.3
   ATP + H+ + RNA <=> PPi + AMP + RNA(circular)  (cytosol_0)

204. nucleoside-triphosphate:RNA nucleotidyltransferase (DNA-directed), EC 2.7.7.48, 2.7.7.6
   NTP <=> PPi  (cytosol_0)

205. ATP:protein-L-histidine N(pi)-phosphotransferase, EC 2.7.13.1
   ATP + Protein histidine <=> ADP + H+ + Protein N-pros-phosphohistidine  (cytosol_0)
   Genes: fig|1030842.4.peg.943

206. [Myosin-light-chain]-phosphate phosphohydrolase, EC 3.1.3.53
   H2O + Myosin light chain phosphate => Phosphate + H+ + Myosin light chain  (cytosol_0)

207. ATP:protamine O-phosphotransferase, EC 2.7.11.1
   ADP + O-Phosphoprotamine => ATP + Protamine  (cytosol_0)

208. ATP:5'-dephosphopolynucleotide 5'-phosphotransferase, EC 2.7.1.78
   ATP + 5'-Dephospho-DNA <=> ADP + 5'-Phospho-DNA  (cytosol_0)

209. CMP-N-acetylneuraminate:alpha-N-acetylneuraminyl-2,3-beta-D-galactoside alpha-2,8-N-acetylneuraminyltransferase, EC 2.4.99.8
   CMP-N-acetylneuraminate + alpha-N-Acetylneuraminyl-2,3-beta-D-galactosyl-R <=> CMP + H+ + alpha-N-Acetylneuraminyl-2,8-alpha-N-acetylneuraminyl-2,3-beta-D- galactosyl-R  (cytosol_0)
   Genes: fig|1030842.4.peg.914

210. rxn06750, EC 2.4.99.8
   CMP-N-acetylneuraminate + GM2 <=> CMP + H+ + GD2  (cytosol_0)
   Genes: fig|1030842.4.peg.914

211. CDP-diacylglycerol synthetase (n-C12:0), EC 2.7.7.41
   CTP + 1,2-didodecanoyl-sn-glycerol 3-phosphate <=> PPi + H+ + CDP-1,2-didodecanoylglycerol  (cytosol_0)
   Genes: fig|1030842.4.peg.653

212. Phosphatidylglycerol synthase (n-C12:0), EC 2.7.8.5
   Glycerol-3-phosphate + CDP-1,2-didodecanoylglycerol <=> CMP + Phosphatidylglycerophosphate didodecanoyl  (cytosol_0)
   Genes: fig|1030842.4.peg.2080

213. Phosphatidylserine syntase (n-C12:0), EC 2.7.8.8
   L-Serine + CDP-1,2-didodecanoylglycerol => CMP + 2 H+ + phosphatidylserine didodecanoyl  (cytosol_0)
   Genes: fig|1030842.4.peg.1886

214. Phosphatidylserine decarboxylase (n-C12:0), EC 4.1.1.65
   2 H+ + phosphatidylserine didodecanoyl <=> CO2 + phosphatidylethanolamine didodecanoyl  (cytosol_0)
   Genes: fig|1030842.4.peg.1996

215. CDP-diacylglycerol synthetase (n-C14:0), EC 2.7.7.41
   CTP + 1,2-ditetradecanoyl-sn-glycerol 3-phosphate <=> PPi + H+ + CDP-1,2-ditetradecanoylglycerol  (cytosol_0)
   Genes: fig|1030842.4.peg.653

216. Phosphatidylglycerol synthase (n-C14:0), EC 2.7.8.5
   Glycerol-3-phosphate + CDP-1,2-ditetradecanoylglycerol <=> CMP + Phosphatidylglycerophosphate ditetradecanoyl  (cytosol_0)
   Genes: fig|1030842.4.peg.2080

217. Phosphatidylserine syntase (n-C14:0), EC 2.7.8.8
   L-Serine + CDP-1,2-ditetradecanoylglycerol => CMP + 2 H+ + phosphatidylserine ditetradecanoyl  (cytosol_0)
   Genes: fig|1030842.4.peg.1886

218. Phosphatidylserine decarboxylase (n-C14:0), EC 4.1.1.65
   2 H+ + phosphatidylserine ditetradecanoyl <=> CO2 + phosphatidylethanolamine ditetradecanoyl  (cytosol_0)
   Genes: fig|1030842.4.peg.1996

219. CDP-diacylglycerol synthetase (n-C14:1), EC 2.7.7.41
   CTP + 1,2-ditetradec-7-enoyl-sn-glycerol 3-phosphate <=> PPi + H+ + CDP-1,2-ditetradec-7-enoylglycerol  (cytosol_0)
   Genes: fig|1030842.4.peg.653

220. Phosphatidylglycerol synthase (n-C14:1), EC 2.7.8.5
   Glycerol-3-phosphate + CDP-1,2-ditetradec-7-enoylglycerol <=> CMP + Phosphatidylglycerophosphate ditetradec-7-enoyl  (cytosol_0)
   Genes: fig|1030842.4.peg.2080

221. Phosphatidylserine syntase (n-C14:1), EC 2.7.8.8
   L-Serine + CDP-1,2-ditetradec-7-enoylglycerol => CMP + 2 H+ + phosphatidylserine ditetradec-7-enoyl  (cytosol_0)
   Genes: fig|1030842.4.peg.1886

222. Phosphatidylserine decarboxylase (n-C14:1), EC 4.1.1.65
   2 H+ + phosphatidylserine ditetradec-7-enoyl <=> CO2 + phosphatidylethanolamine ditetradec-7-enoyl  (cytosol_0)
   Genes: fig|1030842.4.peg.1996

223. CDP-diacylglycerol synthetase (n-C16:0), EC 2.7.7.41
   CTP + 1,2-dihexadecanoyl-sn-glycerol 3-phosphate <=> PPi + H+ + CDP-1,2-dihexadecanoylglycerol  (cytosol_0)
   Genes: fig|1030842.4.peg.653

224. Phosphatidylglycerol synthase (n-C16:0), EC 2.7.8.5
   Glycerol-3-phosphate + CDP-1,2-dihexadecanoylglycerol <=> CMP + Phosphatidylglycerophosphate dihexadecanoyl  (cytosol_0)
   Genes: fig|1030842.4.peg.2080

225. Phosphatidylserine syntase (n-C16:0), EC 2.7.8.8
   L-Serine + CDP-1,2-dihexadecanoylglycerol => CMP + 2 H+ + phosphatidylserine dihexadecanoyl  (cytosol_0)
   Genes: fig|1030842.4.peg.1886

226. Phosphatidylserine decarboxylase (n-C16:0), EC 4.1.1.65
   2 H+ + phosphatidylserine dihexadecanoyl <=> CO2 + phosphatidylethanolamine dihexadecanoyl  (cytosol_0)
   Genes: fig|1030842.4.peg.1996

227. CDP-diacylglycerol synthetase (n-C16:1), EC 2.7.7.41
   CTP + 1,2-dihexadec-9-enoyl-sn-glycerol 3-phosphate <=> PPi + H+ + CDP-1,2-dihexadec-9-enoylglycerol  (cytosol_0)
   Genes: fig|1030842.4.peg.653

228. Phosphatidylglycerol synthase (n-C16:1), EC 2.7.8.5
   Glycerol-3-phosphate + CDP-1,2-dihexadec-9-enoylglycerol <=> CMP + Phosphatidylglycerophosphate dihexadec-9-enoyl  (cytosol_0)
   Genes: fig|1030842.4.peg.2080

229. Phosphatidylserine syntase (n-C16:1), EC 2.7.8.8
   L-Serine + CDP-1,2-dihexadec-9-enoylglycerol => CMP + 2 H+ + phosphatidylserine dihexadec-9-enoyl  (cytosol_0)
   Genes: fig|1030842.4.peg.1886

230. Phosphatidylserine decarboxylase (n-C16:1), EC 4.1.1.65
   2 H+ + phosphatidylserine dihexadec-9-enoyl <=> CO2 + phosphatidylethanolamine dihexadec-9enoyl  (cytosol_0)
   Genes: fig|1030842.4.peg.1996

231. CDP-diacylglycerol synthetase (n-C18:1), EC 2.7.7.41
   CTP + 1,2-dioctadec-11-enoyl-sn-glycerol 3-phosphate <=> PPi + H+ + CDP-1,2-dioctadec-11-enoylglycerol  (cytosol_0)
   Genes: fig|1030842.4.peg.653

232. Phosphatidylglycerol synthase (n-C18:1), EC 2.7.8.5
   Glycerol-3-phosphate + CDP-1,2-dioctadec-11-enoylglycerol <=> CMP + Phosphatidylglycerophosphate dioctadec-11-enoyl  (cytosol_0)
   Genes: fig|1030842.4.peg.2080

233. Phosphatidylserine syntase (n-C18:1), EC 2.7.8.8
   L-Serine + CDP-1,2-dioctadec-11-enoylglycerol => CMP + 2 H+ + phosphatidylserine dioctadec-11-enoyl  (cytosol_0)
   Genes: fig|1030842.4.peg.1886

234. Phosphatidylserine decarboxylase (n-C18:1), EC 4.1.1.65
   2 H+ + phosphatidylserine dioctadec-11-enoyl <=> CO2 + phosphatidylethanolamine dioctadec-11-enoyl  (cytosol_0)
   Genes: fig|1030842.4.peg.1996

235. FADH2:NAD+ oxidoreductase, EC 1.5.1.37
   NADH + FAD + 2 H+ <=> NAD + FADH2  (cytosol_0)
   Genes: fig|1030842.4.peg.2963

236. reduced-riboflavin:NAD+ oxidoreductase, EC 1.5.1.30, 1.5.1.41
   NADH + 2 H+ + Riboflavin <=> NAD + Reduced riboflavin  (cytosol_0)
   Genes: fig|1030842.4.peg.1591

237. LPS heptose kinase I (LPS core synthesis)
   ATP + heptosyl-heptosyl-kdo2-lipidA => ADP + 4 H+ + phospho-heptosyl-heptosyl-kdo2-lipidA  (cytosol_0)
   Genes: unknown gene

238. heptosyltransferase III (LPS core synthesis)
   ADP-L-glycero-D-manno-heptose + phospho-heptosyl-heptosyl-kdo2-lipidA => ADP + heptosyl-phospho-heptosyl-heptosyl-kdo2-lipidA  (cytosol_0)
   Genes: unknown gene

239. LPS heptose kinase II (LPS core synthesis)
   ATP + heptosyl-phospho-heptosyl-heptosyl-kdo2-lipidA => ADP + H+ + phospho-heptosyl-phospho-heptosyl-heptosyl-kdo2-lipidA  (cytosol_0)
   Genes: unknown gene

240. 3-deoxy-D-manno-octulosonic acid transferase III (LPS core biosynthesis)
   CMP-KDO + phospho-heptosyl-phospho-heptosyl-heptosyl-kdo2-lipidA => CMP + H+ + kdo-phospho-heptosyl-phospho-heptosyl-heptosyl-kdo2-lipidA  (cytosol_0)
   Genes: unknown gene

241. rhamnosyltransferase I (LPS core biosynthesis)
   4 H+ + dTDP-rhamnose + kdo-phospho-heptosyl-phospho-heptosyl-heptosyl-kdo2-lipidA => dTDP + inner core oligosaccharide lipid A  (cytosol_0)
   Genes: unknown gene

242. NAD kinase (dTTP), EC 2.7.1.23
   NAD + TTP <=> NADP + H+ + dTDP  (cytosol_0)
   Genes: fig|1030842.4.peg.911

243. glucosyltransferase I (LPS core synthesis)
   UDP-glucose + inner core oligosaccharide lipid A => UDP + 4 H+ + glucosyl-inner core oligosaccharide lipid A  (cytosol_0)
   Genes: unknown gene

244. galactosyltransferase I (LPS core synthesis)
   UDP-glucose + glucosyl-inner core oligosaccharide lipid A => UDP + galactosyl-glucosyl-inner core oligosaccharide lipid A  (cytosol_0)
   Genes: unknown gene

245. glucosyltransferase II (LPS core synthesis)
   UDP-glucose + galactosyl-glucosyl-inner core oligosaccharide lipid A => UDP + glucosyl-galactosyl-glucosyl-inner core oligosaccharide lipid A  (cytosol_0)
   Genes: unknown gene

246. glucosyltransferase III (LPS core synthesis)
   UDP-glucose + glucosyl-galactosyl-glucosyl-inner core oligosaccharide lipid A => UDP + glucosyl-glucosyl-galactosyl-glucosyl-inner core oligosaccharide lipid A  (cytosol_0)
   Genes: unknown gene

247. heptosyltransferase IV (LPS core synthesis)
   ADP-L-glycero-D-manno-heptose + glucosyl-glucosyl-galactosyl-glucosyl-inner core oligosaccharide lipid A => ADP + core oligosaccharide lipid A  (cytosol_0)
   Genes: unknown gene

248. lactate oxidation, EC 1.1.2.3
   L-Lactate + Ubiquinone-8 => Pyruvate + Ubiquinol-8  (cytosol_0)
   Genes: fig|1030842.4.peg.1704

249. Lysophospholipase L1 (2-acylglycerophosphotidate, n-C18:0) (periplasm), EC 3.1.1.5
   H+ + Glycerol-3-phosphate + ocdca => H2O + 1-octadecanoyl-sn-glycerol 3-phosphate  (cytosol_0)
   Genes: unknown gene

250. Phospholipase A2 (phosphatidate, n-C18:0) (periplasm), EC 3.1.1.4
   2 H+ + ocdca + 1-octadecanoyl-sn-glycerol 3-phosphate => H2O + 1,2-dioctadecanoyl-sn-glycerol 3-phosphate  (cytosol_0)
   Genes: unknown gene

251. CDP-diacylglycerol synthetase (n-C18:0), EC 2.7.7.41
   CTP + 1,2-dioctadecanoyl-sn-glycerol 3-phosphate <=> PPi + H+ + CDP-1,2-dioctadecanoylglycerol  (cytosol_0)
   Genes: fig|1030842.4.peg.653

252. Phosphatidylglycerol synthase (n-C18:0), EC 2.7.8.5
   Glycerol-3-phosphate + CDP-1,2-dioctadecanoylglycerol <=> CMP + Phosphatidylglycerophosphate dioctadecanoyl  (cytosol_0)
   Genes: fig|1030842.4.peg.2080

253. Phosphatidylserine syntase (n-C18:0), EC 2.7.8.8
   L-Serine + CDP-1,2-dioctadecanoylglycerol => CMP + 2 H+ + phosphatidylserine dioctadecanoyl  (cytosol_0)
   Genes: fig|1030842.4.peg.1886

254. Phosphatidylserine decarboxylase (n-C18:0), EC 4.1.1.65
   2 H+ + phosphatidylserine dioctadecanoyl <=> CO2 + phosphatidylethanolamine dioctadecanoyl  (cytosol_0)
   Genes: fig|1030842.4.peg.1996

255. hydrogen peroxide reductase (thioredoxin), EC 1.11.1.-
   H2O2 + trdrd => 2 H2O + trdox  (cytosol_0)
   Genes: fig|1030842.4.peg.2599 or fig|1030842.4.peg.1827

256. fatty-acid--CoA ligase (octadecenoate)
   ATP + CoA + octadecenoate => PPi + AMP + Octadecenoyl-CoA  (cytosol_0)
   Genes: fig|1030842.4.peg.683 or fig|1030842.4.peg.862

257. fatty-acid--CoA ligase (hexadecenoate), peroxisomal
   ATP + CoA + hexadecenoate => PPi + AMP + Hexadecenoyl-CoA  (cytosol_0)
   Genes: fig|1030842.4.peg.862 or fig|1030842.4.peg.683

258. guanylate kinase (GMP:dATP)
   H+ + dATP + GMP <=> GDP + dADP  (cytosol_0)
   Genes: fig|1030842.4.peg.3145

259. Maltodextrin glucosidase (dextrin)
   5 H2O + Dextrin => 6 D-Glucose  (cytosol_0)
   Genes: unknown gene

260. 4-amino-5-hydroxymethyl-2-methylpyrimidine synthetase
   H2O + AIR <=> 0.5 O2 + Phosphate + H+ + Glycolaldehyde + Toxopyrimidine  (cytosol_0)
   Genes: fig|1030842.4.peg.252

261. b-ketoacyl synthetase (n-C18:1)
   7 H2O + 15 NADP + 9 CoA + 8 CO2 + octadecenoate => 15 NADPH + Acetyl-CoA + 22 H+ + 8 Malonyl-CoA  (cytosol_0)
   Genes: unknown gene

262. adenylate kinase (Inorganic triphosphate)
   AMP + Triphosphate <=> ADP + PPi  (cytosol_0)
   Genes: fig|1030842.4.peg.2219

263. isotetradecanoyl-phosphatidate cytidylyltransferase, EC 2.7.7.41
   CTP + 1,2-diisotetradecanoyl-sn-glycerol 3-phosphate <=> PPi + H+ + CDP-1,2-diisotetradecanoylglycerol  (cytosol_0)
   Genes: fig|1030842.4.peg.653

264. isotetradecanoyl-CDPdiacylglycerol-serine O-phosphatidyltransferase, EC 2.7.8.8
   L-Serine + CDP-1,2-diisotetradecanoylglycerol => CMP + 2 H+ + Diisotetradecanoylphosphatidylserine  (cytosol_0)
   Genes: fig|1030842.4.peg.1886

265. isotetradecanoyl-phosphatidylserine decarboxylase, EC 4.1.1.65
   2 H+ + Diisotetradecanoylphosphatidylserine <=> CO2 + Diisotetradecanoylphosphatidylethanolamine  (cytosol_0)
   Genes: fig|1030842.4.peg.1996

266. isotetradecanoyl-CDPdiacylglycerol:sn-glycerol-3-phosphate 3-phosphatidyltransferase, EC 2.7.8.5
   Glycerol-3-phosphate + CDP-1,2-diisotetradecanoylglycerol <=> CMP + Diisotetradecanoylphosphatidylglycerophosphate  (cytosol_0)
   Genes: fig|1030842.4.peg.2080

267. isopentadecanoyl-phosphatidate cytidylyltransferase, EC 2.7.7.41
   CTP + 1,2-diisopentadecanoyl-sn-glycerol 3-phosphate <=> PPi + H+ + CDP-1,2-diisopentadecanoylglycerol  (cytosol_0)
   Genes: fig|1030842.4.peg.653

268. isopentadecanoyl-CDPdiacylglycerol-serine O-phosphatidyltransferase, EC 2.7.8.8
   L-Serine + CDP-1,2-diisopentadecanoylglycerol => CMP + 2 H+ + Diisopentadecanoylphosphatidylserine  (cytosol_0)
   Genes: fig|1030842.4.peg.1886

269. isopentadecanoyl-phosphatidylserine decarboxylase, EC 4.1.1.65
   2 H+ + Diisopentadecanoylphosphatidylserine <=> CO2 + Diisopentadecanoylphosphatidylethanolamine  (cytosol_0)
   Genes: fig|1030842.4.peg.1996

270. isopentadecanoyl-CDPdiacylglycerol:sn-glycerol-3-phosphate 3-phosphatidyltransferase, EC 2.7.8.5
   Glycerol-3-phosphate + CDP-1,2-diisopentadecanoylglycerol <=> CMP + Diisopentadecanoylphosphatidylglycerophosphate  (cytosol_0)
   Genes: fig|1030842.4.peg.2080

271. anteisopentadecanoyl-phosphatidate cytidylyltransferase, EC 2.7.7.41
   CTP + 1,2-dianteisopentadecanoyl-sn-glycerol 3-phosphate <=> PPi + H+ + CDP-1,2-dianteisopentadecanoylglycerol  (cytosol_0)
   Genes: fig|1030842.4.peg.653

272. anteisopentadecanoyl-CDPdiacylglycerol-serine O-phosphatidyltransferase, EC 2.7.8.8
   L-Serine + CDP-1,2-dianteisopentadecanoylglycerol => CMP + 2 H+ + Dianteisopentadecanoylphosphatidylserine  (cytosol_0)
   Genes: fig|1030842.4.peg.1886

273. anteisopentadecanoyl-phosphatidylserine decarboxylase, EC 4.1.1.65
   2 H+ + Dianteisopentadecanoylphosphatidylserine <=> CO2 + Dianteisopentadecanoylphosphatidylethanolamine  (cytosol_0)
   Genes: fig|1030842.4.peg.1996

274. anteisopentadecanoyl-CDPdiacylglycerol:sn-glycerol-3-phosphate 3-phosphatidyltransferase, EC 2.7.8.5
   Glycerol-3-phosphate + CDP-1,2-dianteisopentadecanoylglycerol <=> CMP + Dianteisopentadecanoylphosphatidylglycerophosphate  (cytosol_0)
   Genes: fig|1030842.4.peg.2080

275. isohexadecanoyl-phosphatidate cytidylyltransferase, EC 2.7.7.41
   CTP + 1,2-diisohexadecanoyl-sn-glycerol 3-phosphate <=> PPi + H+ + CDP-1,2-diisohexadecanoylglycerol  (cytosol_0)
   Genes: fig|1030842.4.peg.653

276. isohexadecanoyl-CDPdiacylglycerol-serine O-phosphatidyltransferase, EC 2.7.8.8
   L-Serine + CDP-1,2-diisohexadecanoylglycerol => CMP + 2 H+ + Diisohexadecanoylphosphatidylserine  (cytosol_0)
   Genes: fig|1030842.4.peg.1886

277. isohexadecanoyl-phosphatidylserine decarboxylase, EC 4.1.1.65
   2 H+ + Diisohexadecanoylphosphatidylserine <=> CO2 + Diisohexadecanoylphosphatidylethanolamine  (cytosol_0)
   Genes: fig|1030842.4.peg.1996

278. isohexadecanoyl-CDPdiacylglycerol:sn-glycerol-3-phosphate 3-phosphatidyltransferase, EC 2.7.8.5
   Glycerol-3-phosphate + CDP-1,2-diisohexadecanoylglycerol <=> CMP + Diisohexadecanoylphosphatidylglycerophosphate  (cytosol_0)
   Genes: fig|1030842.4.peg.2080

279. rxn11599, EC 3.5.2.6
   H+ + Benzylpenicilloic acid <=> H2O + Penicillin G  (cytosol_0)
   Genes: fig|1030842.4.peg.2593

280. 4-(phosphonooxy)threonine:NAD oxidoreductase, EC 1.1.1.262
   NAD + 4-(Phosphonooxy)-threonine <=> NADH + CO2 + 3-Amino-2-oxopropyl phosphate  (cytosol_0)
   Genes: fig|1030842.4.peg.2510

281. 2-octaprenyl-6-methoxyphenol hydroxylase
   O2 + 2-Octaprenyl-6-methoxyphenol => H2O + 2-Octaprenyl-6-methoxy-1,4-benzoquinone  (cytosol_0)
   Genes: unknown gene

282. 2-octaprenylphenol hydroxylase
   O2 + 2 2-Octaprenylphenol => 2 2-Octaprenyl-6-hydroxyphenol  (cytosol_0)
   Genes: unknown gene

283. methionyl aminopeptidase
   H2O + gly-pro-L => Glycine + L-Proline  (cytosol_0)
   Genes: fig|1030842.4.peg.126

284. aminopeptidase, EC 3.4.13.18
   H2O + Ala-Leu => L-Alanine + L-Leucine  (cytosol_0)
   Genes: fig|1030842.4.peg.126

285. Protein biosynthesis
   => Protein biosynthesis  (cytosol_0)
   Genes: fig|1030842.4.peg.2198 and fig|1030842.4.peg.1155 and fig|1030842.4.peg.2000 and fig|1030842.4.peg.2294 and fig|1030842.4.peg.3059 and fig|1030842.4.peg.2197 and unknown gene and fig|1030842.4.peg.628 and fig|1030842.4.peg.108 and fig|1030842.4.peg.147 and unknown gene and fig|1030842.4.peg.2205 and fig|1030842.4.peg.760 and fig|1030842.4.peg.2207 and fig|1030842.4.peg.540 and fig|1030842.4.peg.2201 and (fig|1030842.4.peg.2913 or fig|1030842.4.peg.2914) and fig|1030842.4.peg.2215 and fig|1030842.4.peg.2213 and fig|1030842.4.peg.77 and fig|1030842.4.peg.3071 and fig|1030842.4.peg.2206 and fig|1030842.4.peg.630 and fig|1030842.4.peg.3061 and fig|1030842.4.peg.2214 and fig|1030842.4.peg.2209 and fig|1030842.4.peg.2085 and fig|1030842.4.peg.2202 and fig|1030842.4.peg.2943 and fig|1030842.4.peg.2203 and fig|1030842.4.peg.2210 and fig|1030842.4.peg.2222 and fig|1030842.4.peg.1061 and fig|1030842.4.peg.3070 and fig|1030842.4.peg.1832 and (fig|1030842.4.peg.1239 or fig|1030842.4.peg.1240) and fig|1030842.4.peg.621 and fig|1030842.4.peg.1154 and fig|1030842.4.peg.2211 and (fig|1030842.4.peg.1145 or fig|1030842.4.peg.1144) and fig|1030842.4.peg.130 and fig|1030842.4.peg.812 and fig|1030842.4.peg.1318 and fig|1030842.4.peg.1601 and fig|1030842.4.peg.2217 and (fig|1030842.4.peg.1581 or fig|1030842.4.peg.1582) and fig|1030842.4.peg.1320 and fig|1030842.4.peg.2216 and fig|1030842.4.peg.2208 and fig|1030842.4.peg.2199 and fig|1030842.4.peg.1115 and fig|1030842.4.peg.731 and unknown gene and fig|1030842.4.peg.146 and fig|1030842.4.peg.1867 and unknown gene and fig|1030842.4.peg.1310 and fig|1030842.4.peg.2939 and unknown genes and (fig|1030842.4.peg.542 or fig|1030842.4.peg.541) and unknown genes and fig|1030842.4.peg.1842 and fig|1030842.4.peg.2200 and fig|1030842.4.peg.558 and unknown gene and fig|1030842.4.peg.2204 and fig|1030842.4.peg.2293 and (fig|1030842.4.peg.1891 or fig|1030842.4.peg.1892) and fig|1030842.4.peg.2224 and fig|1030842.4.peg.2221 and fig|1030842.4.peg.730 and fig|1030842.4.peg.2212 and unknown gene and fig|1030842.4.peg.89 and fig|1030842.4.peg.129

286. DNA replication
   => DNA replication  (cytosol_0)
   Genes: unknown genes and fig|1030842.4.peg.3060 and fig|1030842.4.peg.549 and fig|1030842.4.peg.1073 and unknown gene and fig|1030842.4.peg.2436 and fig|1030842.4.peg.112 and fig|1030842.4.peg.546 and fig|1030842.4.peg.1843 and unknown gene and fig|1030842.4.peg.1210 and unknown gene and (fig|1030842.4.peg.547 or fig|1030842.4.peg.1845) and fig|1030842.4.peg.143 and unknown gene and fig|1030842.4.peg.1113 and fig|1030842.4.peg.371 and fig|1030842.4.peg.74 and (fig|1030842.4.peg.659 or fig|1030842.4.peg.523) and unknown gene and fig|1030842.4.peg.1847 and unknown gene

287. RNA transcription
   => RNA transcription  (cytosol_0)
   Genes: unknown gene and fig|1030842.4.peg.2617 and unknown genes and fig|1030842.4.peg.113 and fig|1030842.4.peg.140 and unknown gene and fig|1030842.4.peg.2616 and fig|1030842.4.peg.1841 and fig|1030842.4.peg.2223 and unknown gene and fig|1030842.4.peg.2460 and unknown gene

288. NAD+:protein-L-arginine ADP-D-ribosyltransferase, EC 2.4.2.31
   NAD + L-Arginyl-protein <=> H+ + Nicotinamide + Protein-Nomega-(ADP-D-ribosyl)-L-arginine  (cytosol_0)

289. beta-D-mannoside mannohydrolase, EC 3.2.1.25
   H2O + beta-D-Mannoside <=> D-Mannose + ROH  (cytosol_0)
   Genes: fig|1030842.4.peg.2002

290. R00167
   L-Arginyl-protein => L-Arginyl-tRNA  (cytosol_0)

291. beta-1,4-oligoglucan:orthophosphate glucosyltransferase, EC 2.4.1.49
   Cellodextrin + Phosphate => Glucose-1-phosphate + (1,4-beta-D-glucosyl)(n)  (cytosol_0)

292. Ribose 5 Phosphate Epimerase, EC 5.3.1.6
   L-ribulose-5-phosphate <=> ribose-5-phosphate  (cytosol_0)

293. ADP:D-ribose-5-phosphate adenylyltransferase, EC 2.7.7.35
   ADP + ribose-5-phosphate <=> Phosphate + ADPribose  (cytosol_0)
   Genes: fig|1030842.4.peg.1454 or fig|1030842.4.peg.412

294. 1,4-dihydroxy-2-naphthoate octaprenyltransferase
   NADH + CO2 + PPi + H+ + 2dmmq7 => NAD + 1-4-Dihydroxy-2-naphthoate + all-trans-Heptaprenyl diphosphate  (cytosol_0)
   Genes: unknown gene

295. ATP:protein phosphotransferase, EC 2.7.11.1, 2.7.11.10, 2.7.11.11
   ATP + Protein <=> ADP + Phosphoprotein  (cytosol_0)

296. Phosphoprotein phosphohydrolase, EC 3.1.3.16
   H2O + Phosphoprotein <=> Phosphate + Protein  (cytosol_0)

297. rxn05783
   Protein <=> L-Alanyl-tRNA  (cytosol_0)

298. rxn05784
   Protein => L-Leucyl-tRNA  (cytosol_0)

299. rxn05786
   Protein => L-Valyl-tRNA(Val)  (cytosol_0)

300. S-Adenosyl-L-methionine:DNA (cytosine-5-)-methyltransferase, EC 2.1.1.37
   S-Adenosyl-L-methionine + DNA <=> S-Adenosyl-homocysteine + DNA 5-methylcytosine  (cytosol_0)

301. S-adenosylmethione:2-demthylmenaquinone methyltransferase (menaquinone 7)
   S-Adenosyl-homocysteine + H+ + Menaquinone 7 => S-Adenosyl-L-methionine + 2dmmq7  (cytosol_0)
   Genes: unknown gene

302. rxn06285, EC 2.1.1.72
   S-Adenosyl-L-methionine + DNA adenine => S-Adenosyl-homocysteine + H+ + DNA 6-methylaminopurine  (cytosol_0)

303. Biotin synthase, EC 2.8.1.6
   S-Adenosyl-L-methionine + S + Dethiobiotin => L-Methionine + H+ + BIOT + 5'-Deoxyadenosine  (cytosol_0)
   Genes: fig|1030842.4.peg.1546

304. Methyltransferase, EC 2.1.1.-
   S-Adenosyl-L-methionine + Tetrahydropteroyltri-L-glutamate => S-Adenosyl-homocysteine + H+ + 5-Methyltetrahydropteroyltri-L-glutamate  (cytosol_0)
   Genes: fig|1030842.4.peg.1392

305. fumarate reductase, EC 1.3.99.1
   Fumarate + 2-Demethylmenaquinol 8 => Succinate + 2-Demethylmenaquinone 8  (cytosol_0)
   Genes: unknown gene

306. protoporphyrinogen oxidase (anaerobic), EC 1.3.3.4
   3 Succinate + Protoporphyrin => 3 Fumarate + ProtoporphyrinogenIX  (cytosol_0)
   Genes: unknown gene

307. L-Lactate dehydrogenase (menaquinone), EC 1.1.2.3
   L-Lactate + Menaquinone 8 => Pyruvate + Menaquinol 8  (cytosol_0)
   Genes: fig|1030842.4.peg.1704

308. nitrite Reductase (Menaquinole-8, periplasm)
   2 H+ + Nitrite + 3 Menaquinol 8 => 2 H2O + NH3 + 3 Menaquinone 8  (cytosol_0)
   Genes: unknown gene